# Metabolic pathways - Serratia marcescens subsp. marcescens Db11 (part 5 of 10)
KEGG pathway smac01100
Organism: Serratia marcescens subsp. marcescens Db11 (Prokaryotes > Bacteria > Enterobacteria > Serratia)
The steps and any description are KEGG's general ones. This genome's genes are matched to them by orthology.

Lipoic acid biosynthesis, plants and bacteria, octanoyl-ACP => dihydrolipoyl-E2/H (module M00881, complete in this genome)
Step 2: [Lipoyl-carrier protein E2]-N6-octanoyl-L-lysine <=> Enzyme N6-(dihydrolipoyl)lysine. [Lipoyl-carrier protein E2]-N6-octanoyl-L-lysine + [Fe-S] cluster scaffold protein carrying a [4Fe-4S]2+ cluster + 2 S-Adenosyl-L-methionine + 2 Reduced [2Fe-2S] ferredoxin + 8 H+ <=> Enzyme N6-(dihydrolipoyl)lysine + [Fe-S] cluster scaffold protein + 2 Hydrogen sulfide + 4 Fe2+ + 2 L-Methionine + 2 5'-Deoxyadenosine + 2 Oxidized [2Fe-2S] ferredoxin (R12423, EC 2.8.1.8). Catalysed by lipoyl synthase: lipA (SMDB11_0438).
Step 3: From the substrate of step 1: Octanoyl-[acp] <=> [Glycine cleavage system H]-N6-octanoyl-L-lysine. Octanoyl-[acp] + Glycine cleavage system H <=> [Glycine cleavage system H]-N6-octanoyl-L-lysine + Acyl-carrier protein (R12428, EC 2.3.1.181). Catalysed by lipoyl(octanoyl) transferase: lipB.
Step 4: [Glycine cleavage system H]-N6-octanoyl-L-lysine <=> Dihydrolipoylprotein. [Glycine cleavage system H]-N6-octanoyl-L-lysine + [Fe-S] cluster scaffold protein carrying a [4Fe-4S]2+ cluster + 2 S-Adenosyl-L-methionine + 2 Reduced [2Fe-2S] ferredoxin + 8 H+ <=> Dihydrolipoylprotein + [Fe-S] cluster scaffold protein + 2 Hydrogen sulfide + 4 Fe2+ + 2 L-Methionine + 2 5'-Deoxyadenosine + 2 Oxidized [2Fe-2S] ferredoxin (R12424, EC 2.8.1.8). Catalysed by lipoyl synthase: lipA.

Hydroxyproline degradation, trans-4-hydroxy-L-proline => 2-oxoglutarate (module M00948, complete in this genome)
Step 1: Hydroxyproline <=> cis-4-Hydroxy-D-proline (R03296, EC 5.1.1.8). Catalysed by 4-hydroxyproline epimerase: SMDB11_1090.
Step 2: cis-4-Hydroxy-D-proline <=> 1-Pyrroline-4-hydroxy-2-carboxylate. cis-4-Hydroxy-D-proline + Acceptor <=> 1-Pyrroline-4-hydroxy-2-carboxylate + Reduced acceptor (R11428, EC 1.5.99.-). Catalysed by D-hydroxyproline dehydrogenase subunit beta: SMDB11_1091; D-hydroxyproline dehydrogenase subunit alpha: SMDB11_1092; D-hydroxyproline dehydrogenase subunit gamma: SMDB11_1091A.
Step 3: 1-Pyrroline-4-hydroxy-2-carboxylate <=> 2,5-Dioxopentanoate. 1-Pyrroline-4-hydroxy-2-carboxylate + H2O <=> 2,5-Dioxopentanoate + Ammonia (R02280, EC 3.5.4.22). Catalysed by 1-pyrroline-4-hydroxy-2-carboxylate deaminase: SMDB11_1087.
Step 4: 2,5-Dioxopentanoate <=> 2-Oxoglutarate. 2,5-Dioxopentanoate + NADP+ + H2O <=> 2-Oxoglutarate + NADPH + H+ (R00264, EC 1.2.1.26, 1.2.1.3). Catalysed by aldehyde dehydrogenase (NAD+): SMDB11_1578; 2,5-dioxopentanoate dehydrogenase: SMDB11_1086.

Thiamine salvage pathway, HMP/HET => TMP (module M00899, complete in this genome)
Step 1: 5-(2-Hydroxyethyl)-4-methylthiazole <=> 4-Methyl-5-(2-phosphooxyethyl)thiazole. ATP + 5-(2-Hydroxyethyl)-4-methylthiazole <=> ADP + 4-Methyl-5-(2-phosphooxyethyl)thiazole (R04448, EC 2.7.1.50). Catalysed by hydroxyethylthiazole kinase: thiM (SMDB11_2973).
Step 2: New starting compound: 4-Amino-5-hydroxymethyl-2-methylpyrimidine <=> 4-Amino-2-methyl-5-(phosphooxymethyl)pyrimidine. ATP + 4-Amino-5-hydroxymethyl-2-methylpyrimidine <=> ADP + 4-Amino-2-methyl-5-(phosphooxymethyl)pyrimidine (R03471, EC 2.7.1.49). Catalysed by hydroxymethylpyrimidine/phosphomethylpyrimidine kinase: thiD.
Step 3: 4-Amino-2-methyl-5-(phosphooxymethyl)pyrimidine <=> 4-Amino-5-hydroxymethyl-2-methylpyrimidine diphosphate. Reaction R04509 (thiD), as in step 7 of module M00127.
Step 4: 4-Amino-5-hydroxymethyl-2-methylpyrimidine diphosphate + 4-Methyl-5-(2-phosphooxyethyl)thiazole <=> Thiamin monophosphate. 4-Amino-5-hydroxymethyl-2-methylpyrimidine diphosphate + 4-Methyl-5-(2-phosphooxyethyl)thiazole <=> Diphosphate + Thiamin monophosphate (R03223, EC 2.5.1.3). Catalysed by thiamine-phosphate pyrophosphorylase: thiE.

dTDP-D-Fuc4NAc biosynthesis, Glc-1P => dTDP-D-Fuc4NAc (module M01025, complete in this genome)
Step 1: D-Glucose 1-phosphate <=> dTDP-glucose. dTTP + D-Glucose 1-phosphate <=> Diphosphate + dTDP-glucose (R02328, EC 2.7.7.24). Catalysed by glucose-1-phosphate thymidylyltransferase: rffH (SMDB11_4270), SMDB11_4638.
Step 2: dTDP-glucose <=> dTDP-4-oxo-6-deoxy-D-glucose. dTDP-glucose <=> dTDP-4-oxo-6-deoxy-D-glucose + H2O (R06513, EC 4.2.1.46). Catalysed by dTDP-glucose 4,6-dehydratase: rffG (SMDB11_4269), SMDB11_4637.
Step 3: dTDP-4-oxo-6-deoxy-D-glucose <=> dTDP-4-amino-4,6-dideoxy-D-galactose. dTDP-4-amino-4,6-dideoxy-D-galactose + 2-Oxoglutarate <=> dTDP-4-oxo-6-deoxy-D-glucose + L-Glutamate (R04438, EC 2.6.1.59). Catalysed by dTDP-4-amino-4,6-dideoxygalactose transaminase: rffA (SMDB11_4272), SMDB11_4640.
Step 4: dTDP-4-amino-4,6-dideoxy-D-galactose <=> dTDP-4-acetamido-4,6-dideoxy-alpha-D-galactose. Acetyl-CoA + dTDP-4-amino-4,6-dideoxy-D-galactose <=> CoA + dTDP-4-acetamido-4,6-dideoxy-alpha-D-galactose (R10142, EC 2.3.1.210). Catalysed by dTDP-4-amino-4,6-dideoxy-D-galactose acyltransferase: rffC (SMDB11_4271).

Serine biosynthesis, glycerate-3P => serine (module M00020, complete in this genome)
Step 1: 3-Phospho-D-glycerate <=> 3-Phosphonooxypyruvate. 3-Phospho-D-glycerate + NAD+ <=> 3-Phosphonooxypyruvate + NADH + H+ (R01513, EC 1.1.1.95). Catalysed by D-3-phosphoglycerate dehydrogenase / 2-oxoglutarate reductase: serA (SMDB11_3320).
Step 2: 3-Phosphonooxypyruvate <=> O-Phospho-L-serine. O-Phospho-L-serine + 2-Oxoglutarate <=> 3-Phosphonooxypyruvate + L-Glutamate (R04173, EC 2.6.1.52). Catalysed by phosphoserine aminotransferase: serC.
Step 3: O-Phospho-L-serine <=> L-Serine. O-Phospho-L-serine + H2O <=> L-Serine + Orthophosphate (R00582, EC 3.1.3.3). Catalysed by phosphoserine phosphatase: serB (SMDB11_4745).

Phenylalanine biosynthesis, chorismate => phenylpyruvate => phenylalanine (module M00024, complete in this genome)
Step 1: Chorismate <=> Prephenate (R01715, EC 5.4.99.5). Catalysed by chorismate mutase: SMDB11_1350, aroQ (SMDB11_4572); chorismate mutase / prephenate dehydratase: pheA (SMDB11_0181); chorismate mutase / prephenate dehydrogenase: tyrA (SMDB11_0180).
Step 2: Prephenate <=> Phenylpyruvate. Prephenate <=> Phenylpyruvate + H2O + CO2 (R01373, EC 4.2.1.51, 4.2.1.91). Catalysed by cyclohexadienyl dehydratase: pheC (SMDB11_3702); chorismate mutase / prephenate dehydratase: pheA.
Step 3: Phenylpyruvate <=> L-Phenylalanine. L-Phenylalanine + 2-Oxoglutarate <=> Phenylpyruvate + L-Glutamate (R00694, EC 2.6.1.1, 2.6.1.57, 2.6.1.9). Catalysed by aspartate aminotransferase: aspC (SMDB11_1013); histidinol-phosphate aminotransferase: hisC; aromatic-amino-acid transaminase: SMDB11_2360, tyrB.

Tyrosine biosynthesis, chorismate => HPP => tyrosine (module M00025, complete in this genome)
Step 1: Chorismate <=> Prephenate. Reaction R01715 (SMDB11_1350, aroQ, pheA, tyrA), as in step 1 of module M00024.
Step 2: Prephenate <=> 3-(4-Hydroxyphenyl)pyruvate. Prephenate + NAD+ <=> 3-(4-Hydroxyphenyl)pyruvate + CO2 + NADH + H+ (R01728, EC 1.3.1.12). Catalysed by chorismate mutase / prephenate dehydrogenase: tyrA.
Step 3: 3-(4-Hydroxyphenyl)pyruvate <=> L-Tyrosine. L-Tyrosine + 2-Oxoglutarate <=> 3-(4-Hydroxyphenyl)pyruvate + L-Glutamate (R00734, EC 2.6.1.1, 2.6.1.57, 2.6.1.9). Catalysed by aspartate aminotransferase: aspC; histidinol-phosphate aminotransferase: hisC; aromatic-amino-acid transaminase: SMDB11_2360, tyrB.

Proline biosynthesis, glutamate => proline (module M00015, complete in this genome)
Step 1: L-Glutamate <=> L-Glutamyl 5-phosphate. ATP + L-Glutamate <=> ADP + L-Glutamyl 5-phosphate (R00239, EC 2.7.2.11). Catalysed by glutamate 5-kinase: proB (SMDB11_0224).
Step 2: L-Glutamyl 5-phosphate <=> L-Glutamate 5-semialdehyde. L-Glutamate 5-semialdehyde + Orthophosphate + NADP+ <=> L-Glutamyl 5-phosphate + NADPH + H+ (R03313, EC 1.2.1.41). Catalysed by glutamate-5-semialdehyde dehydrogenase: proA (SMDB11_0225).
Step 3: L-Glutamate 5-semialdehyde <=> (S)-1-Pyrroline-5-carboxylate. L-Glutamate 5-semialdehyde <=> (S)-1-Pyrroline-5-carboxylate + H2O (R03314). Non-enzymatic.
Step 4: (S)-1-Pyrroline-5-carboxylate <=> L-Proline. L-Proline + NADP+ <=> (S)-1-Pyrroline-5-carboxylate + NADPH + H+ (R01251, EC 1.5.1.2). Catalysed by pyrroline-5-carboxylate reductase: proC (SMDB11_3438).

Betaine biosynthesis, choline => betaine (module M00555, complete in this genome)
Step 1: Choline <=> Betaine aldehyde. Choline + Acceptor <=> Betaine aldehyde + Reduced acceptor (R01025, EC 1.1.99.1). Catalysed by choline dehydrogenase: betA (SMDB11_0785).
Step 2: Betaine aldehyde <=> Betaine. Betaine aldehyde + NAD+ + H2O <=> Betaine + NADH + 2 H+ (R02565, EC 1.2.1.8). Catalysed by betaine-aldehyde dehydrogenase: betB (SMDB11_0784). Alternatively: Betaine aldehyde + NADP+ + H2O <=> Betaine + NADPH + 2 H+ (R02566, EC 1.2.1.8). Catalysed by betaine-aldehyde dehydrogenase: betB.

Dissimilatory nitrate reduction, nitrate => ammonia (module M00530, complete in this genome)
Step 1: Nitrate <=> Nitrite. Nitrite + Acceptor + H2O <=> Nitrate + Reduced acceptor (R00798, EC 1.7.99.-). Catalysed by nitrate reductase / nitrite oxidoreductase, alpha subunit: narG (SMDB11_2142); nitrate reductase / nitrite oxidoreductase, beta subunit: narH (SMDB11_2141); nitrate reductase gamma subunit: narI (SMDB11_2139). Alternatively: Nitrate + Hydroquinone <=> Nitrite + Quinone + H2O (R09497, EC 1.7.5.1). Catalysed by nitrate reductase / nitrite oxidoreductase, alpha subunit: narG; nitrate reductase / nitrite oxidoreductase, beta subunit: narH; nitrate reductase gamma subunit: narI.
Step 2: Nitrite <=> Ammonia. Ammonia + 3 NAD+ + 2 H2O <=> Nitrite + 3 NADH + 3 H+ (R00787, EC 1.7.1.15). Catalysed by nitrite reductase (NADH) large subunit: nirB (SMDB11_3841); nitrite reductase (NADH) small subunit: nirD (SMDB11_3842).

Phosphatidylethanolamine (PE) biosynthesis, PA => PS => PE (module M00093, complete in this genome)
Step 1: Phosphatidate <=> CDP-diacylglycerol. CTP + Phosphatidate <=> Diphosphate + CDP-diacylglycerol (R01799, EC 2.7.7.41). Catalysed by phosphatidate cytidylyltransferase: cdsA (SMDB11_3172).
Step 2: CDP-diacylglycerol <=> Phosphatidylserine. CDP-diacylglycerol + L-Serine <=> CMP + Phosphatidylserine (R01800, EC 2.7.8.8). Catalysed by CDP-diacylglycerol---serine O-phosphatidyltransferase: pssA (SMDB11_3139).
Step 3: Phosphatidylserine <=> Phosphatidylethanolamine. Phosphatidylserine <=> Phosphatidylethanolamine + CO2 (R02055, EC 4.1.1.65). Catalysed by phosphatidylserine decarboxylase: psd (SMDB11_4472).

Arginine biosynthesis, ornithine => arginine (module M00844, complete in this genome)
Step 1: Carbamoyl phosphate + L-Ornithine <=> L-Citrulline. Carbamoyl phosphate + L-Ornithine <=> Orthophosphate + L-Citrulline (R01398, EC 2.1.3.3). Catalysed by ornithine carbamoyltransferase: argI (SMDB11_4608).
Step 2: L-Citrulline + L-Aspartate <=> N-(L-Arginino)succinate. ATP + L-Citrulline + L-Aspartate <=> AMP + Diphosphate + N-(L-Arginino)succinate (R01954, EC 6.3.4.5). Catalysed by argininosuccinate synthase: argG (SMDB11_4003).
Step 3: N-(L-Arginino)succinate <=> L-Arginine + Fumarate. N-(L-Arginino)succinate <=> Fumarate + L-Arginine (R01086, EC 4.3.2.1). Catalysed by argininosuccinate lyase: argH (SMDB11_4002).

GDP-Man biosynthesis, Fru-6P => GDP-Man (module M01000, complete in this genome)
Step 1: D-Fructose 6-phosphate <=> D-Mannose 6-phosphate. D-Mannose 6-phosphate <=> D-Fructose 6-phosphate (R00772, EC 5.3.1.8). Catalysed by mannose-6-phosphate isomerase: manA (SMDB11_1534).
Step 2: D-Mannose 6-phosphate <=> D-Mannose 1-phosphate (R01818, EC 5.4.2.8). Catalysed by phosphomannomutase: cpsG (SMDB11_0869), manB2 (SMDB11_0872).
Step 3: D-Mannose 1-phosphate <=> GDP-mannose. GTP + D-Mannose 1-phosphate <=> Diphosphate + GDP-mannose (R00885, EC 2.7.7.13). Catalysed by mannose-1-phosphate guanylyltransferase: SMDB11_0868, manC2 (SMDB11_0871).

Cysteine biosynthesis, serine => cysteine (module M00021, complete in this genome)
Step 1: L-Serine <=> O-Acetyl-L-serine. L-Serine + Acetyl-CoA <=> O-Acetyl-L-serine + CoA (R00586, EC 2.3.1.30). Catalysed by serine O-acetyltransferase: SMDB11_1276, cysE (SMDB11_4039).
Step 2: O-Acetyl-L-serine + Hydrogen sulfide <=> L-Cysteine. O-Acetyl-L-serine + Hydrogen sulfide <=> L-Cysteine + Acetate (R00897, EC 2.5.1.47). Catalysed by cysteine synthase: SMDB11_0352, cysK (SMDB11_2843).

Cysteine biosynthesis, homocysteine + serine => cysteine (module M00338, complete in this genome)
Step 1: L-Serine + L-Homocysteine <=> L-Cystathionine. L-Serine + L-Homocysteine <=> L-Cystathionine + H2O (R01290, EC 4.2.1.22). Catalysed by cystathionine beta-synthase: SMDB11_0903.
Step 2: L-Cystathionine <=> L-Cysteine. L-Cystathionine + H2O <=> L-Cysteine + Ammonia + 2-Oxobutanoate (R01001, EC 4.4.1.1). Catalysed by cystathionine gamma-lyase: SMDB11_0902.

Glutathione biosynthesis, glutamate => glutathione (module M00118, complete in this genome)
Step 1: L-Glutamate <=> gamma-L-Glutamyl-L-cysteine. ATP + L-Glutamate + L-Cysteine <=> ADP + Orthophosphate + gamma-L-Glutamyl-L-cysteine (R00894, EC 6.3.2.2). Catalysed by glutamate---cysteine ligase: gshA (SMDB11_0166); glutamate---cysteine ligase / carboxylate-amine ligase: SMDB11_2317.
Step 2: gamma-L-Glutamyl-L-cysteine <=> Glutathione. ATP + gamma-L-Glutamyl-L-cysteine + Glycine <=> ADP + Orthophosphate + Glutathione (R00497, EC 6.3.2.3). Catalysed by glutathione synthase: gshB (SMDB11_3432).

Phosphate acetyltransferase-acetate kinase pathway, acetyl-CoA => acetate (module M00579, complete in this genome)
Step 1: Acetyl-CoA <=> Acetyl phosphate. Acetyl-CoA + Orthophosphate <=> CoA + Acetyl phosphate (R00230, EC 2.3.1.8). Catalysed by phosphate acetyltransferase: pta (SMDB11_2709).
Step 2: Acetyl phosphate <=> Acetate. ATP + Acetate <=> ADP + Acetyl phosphate (R00315, EC 2.7.2.1). Catalysed by acetate kinase: ackA (SMDB11_2708).

Glycogen degradation, glycogen => glucose-6P (module M00855, complete in this genome)
Step 1: Starch <=> D-Glucose 1-phosphate. Starch + Orthophosphate <=> Amylose + D-Glucose 1-phosphate (R02111, EC 2.4.1.1). Catalysed by glycogen phosphorylase: malP (SMDB11_3880), glgP (SMDB11_3887); 4-alpha-glucanotransferase: malQ (SMDB11_3879); glycogen debranching enzyme: glgX (SMDB11_3890).
Step 2: D-Glucose 1-phosphate <=> D-Glucose 6-phosphate (R08639, EC 5.4.2.2). Catalysed by phosphoglucomutase: pgm (SMDB11_0484).

Proline degradation, proline => glutamate (module M00970, complete in this genome)
Step 1: L-Proline <=> (S)-1-Pyrroline-5-carboxylate. L-Proline + Quinone <=> (S)-1-Pyrroline-5-carboxylate + Hydroquinone (R01253, EC 1.5.5.2). Catalysed by RHH-type transcriptional regulator, proline utilization regulon repressor / proline dehydrogenase / delta 1-pyrroline-5-carboxylate dehydrogenase: putA (SMDB11_2179).
Step 2: (S)-1-Pyrroline-5-carboxylate <=> L-Glutamate 5-semialdehyde. L-Glutamate 5-semialdehyde <=> (S)-1-Pyrroline-5-carboxylate + H2O (R03314). Non-enzymatic.
Step 3: L-Glutamate 5-semialdehyde <=> L-Glutamate. L-Glutamate 5-semialdehyde + NADP+ + H2O <=> L-Glutamate + NADPH + H+ (R13148, EC 1.2.1.88). Catalysed by RHH-type transcriptional regulator, proline utilization regulon repressor / proline dehydrogenase / delta 1-pyrroline-5-carboxylate dehydrogenase: putA.

UDP-ManNAcA biosynthesis, UDP-GlcNAc => UDP-ManNAcA (module M01014, complete in this genome)
Step 1: UDP-N-acetyl-alpha-D-glucosamine <=> UDP-N-acetyl-D-mannosamine (R00420, EC 5.1.3.14). Catalysed by UDP-N-acetylglucosamine 2-epimerase (non-hydrolysing): rffE (SMDB11_4267).
Step 2: UDP-N-acetyl-D-mannosamine <=> UDP-N-acetyl-D-mannosaminouronate. UDP-N-acetyl-D-mannosamine + 2 NAD+ + H2O <=> UDP-N-acetyl-D-mannosaminouronate + 2 NADH + 2 H+ (R03317, EC 1.1.1.336). Catalysed by UDP-N-acetyl-D-mannosaminuronic acid dehydrogenase: rffD (SMDB11_4268).

Reductive pentose phosphate cycle (Calvin cycle) (module M00165, partly present)
Step 1: CO2 + D-Ribulose 1,5-bisphosphate <=> 3-Phospho-D-glycerate. Reaction R00024. No gene is listed for this step.
Step 2: 3-Phospho-D-glycerate <=> 3-Phospho-D-glyceroyl phosphate. Reaction R01512 (pgk), as in step 7 of module M00001.
Step 3: 3-Phospho-D-glyceroyl phosphate <=> D-Glyceraldehyde 3-phosphate. Reaction R01061 (gapA, SMDB11_2386), as in step 6 of module M00001.
Step 4: D-Glyceraldehyde 3-phosphate <=> Glycerone phosphate. Reaction R01015 (tpiA), as in step 5 of module M00001.
Step 5: D-Glyceraldehyde 3-phosphate + Glycerone phosphate <=> D-Fructose 1,6-bisphosphate. Reaction R01068 (fbaA, fbaB), as in step 4 of module M00001.
Step 6: D-Fructose 1,6-bisphosphate <=> D-Fructose 6-phosphate. Reaction R00762 (glpX, fbp), as in step 8 of module M00003.
Step 7: D-Fructose 6-phosphate + D-Glyceraldehyde 3-phosphate <=> D-Erythrose 4-phosphate + D-Xylulose 5-phosphate. Reaction R01067 (SMDB11_1914, SMDB11_1915, SMDB11_2712, SMDB11_2713, tktB, tktA), as in step 8 of module M00004.
Step 8: D-Erythrose 4-phosphate + Glycerone phosphate <=> Sedoheptulose 1,7-bisphosphate. Sedoheptulose 1,7-bisphosphate <=> Glycerone phosphate + D-Erythrose 4-phosphate (R01829, EC 4.1.2.13). Catalysed by fructose-bisphosphate aldolase, class II: fbaA; fructose-bisphosphate aldolase, class I: fbaB.
Step 9: From the product of step 7: D-Erythrose 4-phosphate + D-Fructose 6-phosphate <=> Sedoheptulose 7-phosphate + D-Glyceraldehyde 3-phosphate. Reaction R08575 (talB, talA), as in step 7 of module M00004.
Step 10: From the product of step 8: Sedoheptulose 1,7-bisphosphate <=> Sedoheptulose 7-phosphate. Reaction R01845. No gene is listed for this step.
Step 11: Sedoheptulose 7-phosphate + D-Glyceraldehyde 3-phosphate <=> D-Ribose 5-phosphate + D-Xylulose 5-phosphate. Reaction R01641 (SMDB11_1914, SMDB11_1915, SMDB11_2712, SMDB11_2713, tktB, tktA), as in step 6 of module M00004.
Step 12: D-Ribose 5-phosphate <=> D-Ribulose 5-phosphate. Reaction R01056 (rpiA, rpiB), as in step 5 of module M00004.
Step 13: From the product of step 11: D-Xylulose 5-phosphate <=> D-Ribulose 5-phosphate. Reaction R01529 (rpe), as in step 4 of module M00004.
Step 14: D-Ribulose 5-phosphate <=> D-Ribulose 1,5-bisphosphate. ATP + D-Ribulose 5-phosphate <=> ADP + D-Ribulose 1,5-bisphosphate (R01523, EC 2.7.1.19). Catalysed by phosphoribulokinase: prkB (SMDB11_3826).

Reductive citrate cycle (Arnon-Buchanan cycle) (module M00173, partly present)
Step 1: Acetyl-CoA <=> Pyruvate. Reaction R01196 (SMDB11_1856), as in the alternative to steps 1-3 of module M00307. Alternatively: Reaction R10866 (SMDB11_1856), as in the alternative to steps 1-3 of module M00307.
Step 2: Pyruvate <=> Phosphoenolpyruvate. ATP + Pyruvate + H2O <=> AMP + Phosphoenolpyruvate + Orthophosphate (R00199, EC 2.7.9.2). Catalysed by pyruvate, water dikinase: ppsA (SMDB11_1448).
Step 3: Phosphoenolpyruvate <=> Oxaloacetate. Orthophosphate + Oxaloacetate <=> H2O + Phosphoenolpyruvate + CO2 (R00345, EC 4.1.1.31). Catalysed by phosphoenolpyruvate carboxylase: ppc (SMDB11_4007).
Step 4: Oxaloacetate <=> (S)-Malate. Reaction R00342 (mdh), as in step 10 of module M00009.
Step 5: (S)-Malate <=> Fumarate. Reaction R01082 (fumA, fumC), as in step 9 of module M00009.
Step 6: Fumarate <=> Succinate. Reaction R02164 (sdhA, sdhB, sdhC, sdhD, frdA, frdB, frdC, frdD), as in step 8 of module M00009.
Step 7: Succinate <=> Succinyl-CoA. Reaction R00405 (sucD, sucC), as in step 7 of module M00009.
Step 8: Succinyl-CoA <=> 2-Oxoglutarate. Reaction R01197. No gene is listed for this step.
Step 9: 2-Oxoglutarate <=> Isocitrate. Reaction R00267 (icdA), as in step 3 of module M00009.
Step 10: Isocitrate <=> cis-Aconitate. Reaction R01900 (acnA, acnB), as in step 2 of module M00009.
Step 11: cis-Aconitate <=> Citrate. Reaction R01325 (acnA, acnB), as in step 2 of module M00009.
Step 12: Citrate <=> (3S)-Citryl-CoA. Reaction R01322. No gene is listed for this step.
Step 13: (3S)-Citryl-CoA <=> Oxaloacetate + Acetyl-CoA. Reaction R00354. No gene is listed for this step.

Menaquinone biosynthesis, chorismate (+ polyprenyl-PP) => menaquinol (module M00116, partly present)
Step 1: Chorismate <=> Isochorismate (R01717, EC 5.4.4.2). Catalysed by isochorismate synthase: SMDB11_2451, entC (SMDB11_4413).
Step 2: Isochorismate <=> 2-Succinyl-5-enolpyruvyl-6-hydroxy-3-cyclohexene-1-carboxylate. Isochorismate + 2-Oxoglutarate <=> 2-Succinyl-5-enolpyruvyl-6-hydroxy-3-cyclohexene-1-carboxylate + CO2 (R08165, EC 2.2.1.9). Catalysed by 2-succinyl-5-enolpyruvyl-6-hydroxy-3-cyclohexene-1-carboxylate synthase: menD (SMDB11_2680).
Step 3: 2-Succinyl-5-enolpyruvyl-6-hydroxy-3-cyclohexene-1-carboxylate <=> (1R,6R)-6-Hydroxy-2-succinylcyclohexa-2,4-diene-1-carboxylate. 2-Succinyl-5-enolpyruvyl-6-hydroxy-3-cyclohexene-1-carboxylate <=> (1R,6R)-6-Hydroxy-2-succinylcyclohexa-2,4-diene-1-carboxylate + Pyruvate (R08166, EC 4.2.99.20). Catalysed by 2-succinyl-6-hydroxy-2,4-cyclohexadiene-1-carboxylate synthase: SMDB11_2679.
Step 4: (1R,6R)-6-Hydroxy-2-succinylcyclohexa-2,4-diene-1-carboxylate <=> 2-Succinylbenzoate. 2-Succinylbenzoate + H2O <=> (1R,6R)-6-Hydroxy-2-succinylcyclohexa-2,4-diene-1-carboxylate (R04031, EC 4.2.1.113). Catalysed by o-succinylbenzoate synthase: menC (SMDB11_2677).
Step 5: 2-Succinylbenzoate <=> 2-Succinylbenzoyl-CoA. ATP + 2-Succinylbenzoate + CoA <=> AMP + Diphosphate + 2-Succinylbenzoyl-CoA (R04030, EC 6.2.1.26). Catalysed by o-succinylbenzoate---CoA ligase: menE (SMDB11_2676).
Step 6: 2-Succinylbenzoyl-CoA <=> 1,4-Dihydroxy-2-naphthoyl-CoA. 2-Succinylbenzoyl-CoA <=> 1,4-Dihydroxy-2-naphthoyl-CoA + H2O (R07263, EC 4.1.3.36). Catalysed by naphthoate synthase: menB (SMDB11_2678).
Step 7: 1,4-Dihydroxy-2-naphthoyl-CoA <=> 1,4-Dihydroxy-2-naphthoate. 1,4-Dihydroxy-2-naphthoyl-CoA + H2O <=> 1,4-Dihydroxy-2-naphthoate + CoA (R07262, EC 3.1.2.28). Catalysed by 1,4-dihydroxy-2-naphthoyl-CoA hydrolase: SMDB11_1451.
Step 8: 1,4-Dihydroxy-2-naphthoate + all-trans-Polyprenyl diphosphate <=> Demethylmenaquinol. all-trans-Polyprenyl diphosphate + 1,4-Dihydroxy-2-naphthoate <=> Demethylmenaquinol + Diphosphate + CO2 (R10757, EC 2.5.1.74). Catalysed by 1,4-dihydroxy-2-naphthoate polyprenyltransferase: menA (SMDB11_4018).
Step 9: Demethylmenaquinol <=> Menaquinol. Demethylmenaquinol + S-Adenosyl-L-methionine <=> Menaquinol + S-Adenosyl-L-homocysteine (R09736, EC 2.1.1.163). Catalysed by demethylmenaquinone methyltransferase / 2-methoxy-6-polyprenyl-1,4-benzoquinol methylase: ubiE.

C5 isoprenoid biosynthesis, non-mevalonate pathway (module M00096, partly present)
Step 1: D-Glyceraldehyde 3-phosphate + Pyruvate <=> 1-Deoxy-D-xylulose 5-phosphate. Pyruvate + D-Glyceraldehyde 3-phosphate <=> 1-Deoxy-D-xylulose 5-phosphate + CO2 (R05636, EC 2.2.1.7). Catalysed by 1-deoxy-D-xylulose-5-phosphate synthase: dxs (SMDB11_0325).
Step 2: 1-Deoxy-D-xylulose 5-phosphate <=> 2-C-Methyl-D-erythritol 4-phosphate. 2-C-Methyl-D-erythritol 4-phosphate + NADP+ <=> 1-Deoxy-D-xylulose 5-phosphate + NADPH + H+ (R05688, EC 1.1.1.267). Catalysed by 1-deoxy-D-xylulose-5-phosphate reductoisomerase: dxr (SMDB11_3174).
Step 3: 2-C-Methyl-D-erythritol 4-phosphate <=> 4-(Cytidine 5'-diphospho)-2-C-methyl-D-erythritol. 2-C-Methyl-D-erythritol 4-phosphate + CTP <=> 4-(Cytidine 5'-diphospho)-2-C-methyl-D-erythritol + Diphosphate (R05633, EC 2.7.7.60). Catalysed by 2-C-methyl-D-erythritol 4-phosphate cytidylyltransferase: ispD (SMDB11_0136).
Step 4: 4-(Cytidine 5'-diphospho)-2-C-methyl-D-erythritol <=> 2-Phospho-4-(cytidine 5'-diphospho)-2-C-methyl-D-erythritol. 4-(Cytidine 5'-diphospho)-2-C-methyl-D-erythritol + ATP <=> 2-Phospho-4-(cytidine 5'-diphospho)-2-C-methyl-D-erythritol + ADP (R05634, EC 2.7.1.148). Catalysed by 4-diphosphocytidyl-2-C-methyl-D-erythritol kinase: ispE (SMDB11_1263).
Step 5: 2-Phospho-4-(cytidine 5'-diphospho)-2-C-methyl-D-erythritol <=> 2-C-Methyl-D-erythritol 2,4-cyclodiphosphate. 2-Phospho-4-(cytidine 5'-diphospho)-2-C-methyl-D-erythritol <=> 2-C-Methyl-D-erythritol 2,4-cyclodiphosphate + CMP (R05637, EC 4.6.1.12). Catalysed by 2-C-methyl-D-erythritol 2,4-cyclodiphosphate synthase: ispF (SMDB11_0137).
Step 6: 2-C-Methyl-D-erythritol 2,4-cyclodiphosphate <=> 1-Hydroxy-2-methyl-2-butenyl 4-diphosphate. 2-C-Methyl-D-erythritol 2,4-cyclodiphosphate + 2 Reduced ferredoxin <=> 1-Hydroxy-2-methyl-2-butenyl 4-diphosphate + H2O + 2 Oxidized ferredoxin (R08689, EC 1.17.7.1). Catalysed by (E)-4-hydroxy-3-methylbut-2-enyl-diphosphate synthase: ispG (SMDB11_3004). Alternatively: 1-Hydroxy-2-methyl-2-butenyl 4-diphosphate + H2O + Oxidized flavodoxin <=> 2-C-Methyl-D-erythritol 2,4-cyclodiphosphate + Reduced flavodoxin (R10859, EC 1.17.7.3). Catalysed by (E)-4-hydroxy-3-methylbut-2-enyl-diphosphate synthase: ispG.
Step 7: 1-Hydroxy-2-methyl-2-butenyl 4-diphosphate <=> Isopentenyl diphosphate. 1-Hydroxy-2-methyl-2-butenyl 4-diphosphate + 2 Reduced ferredoxin + 2 H+ <=> Isopentenyl diphosphate + 2 Oxidized ferredoxin + H2O (R05884, EC 1.17.7.4). Catalysed by 4-hydroxy-3-methylbut-2-en-1-yl diphosphate reductase: ispH (SMDB11_0019).
Step 8: Isopentenyl diphosphate <=> Dimethylallyl diphosphate. Reaction R01123. No gene is listed for this step.

Pimeloyl-ACP biosynthesis, BioC-BioH pathway, malonyl-ACP => pimeloyl-ACP (module M00572, partly present)
Step 1: Malonyl-[acyl-carrier protein] <=> Malonyl-[acp] methyl ester. S-Adenosyl-L-methionine + Malonyl-[acyl-carrier protein] <=> S-Adenosyl-L-homocysteine + Malonyl-[acp] methyl ester (R09543, EC 2.1.1.197). Catalysed by malonyl-CoA O-methyltransferase: bioC (SMDB11_0562).
Step 2: Malonyl-[acp] methyl ester <=> 3-Ketoglutaryl-[acp] methyl ester. Malonyl-[acp] methyl ester + Malonyl-[acyl-carrier protein] <=> 3-Ketoglutaryl-[acp] methyl ester + CO2 + Acyl-carrier protein (R10115, EC 2.3.1.179, 2.3.1.41). Catalysed by 3-oxoacyl-[acyl-carrier-protein] synthase I: fabB, SMDB11_3640; 3-oxoacyl-[acyl-carrier-protein] synthase II: SMDB11_1032, fabF, SMDB11_3637.
Step 3: 3-Ketoglutaryl-[acp] methyl ester <=> 3-Hydroxyglutaryl-[acp] methyl ester. 3-Ketoglutaryl-[acp] methyl ester + NADPH + H+ <=> 3-Hydroxyglutaryl-[acp] methyl ester + NADP+ (R10116, EC 1.1.1.100). Catalysed by 3-oxoacyl-[acyl-carrier protein] reductase: fabG, SMDB11_2286, SMDB11_2430, SMDB11_2431, SMDB11_3118, SMDB11_3638, SMDB11_3690, SMDB11_4232, SMDB11_4699.
Step 4: 3-Hydroxyglutaryl-[acp] methyl ester <=> Enoylglutaryl-[acp] methyl ester. 3-Hydroxyglutaryl-[acp] methyl ester <=> Enoylglutaryl-[acp] methyl ester + H2O (R10117, EC 4.2.1.59). Catalysed by 3-hydroxyacyl-[acyl-carrier-protein] dehydratase: SMDB11_1656, fabZ.
Step 5: Enoylglutaryl-[acp] methyl ester <=> Glutaryl-[acp] methyl ester. Reaction R10118. No gene is listed for this step.
Step 6: Glutaryl-[acp] methyl ester <=> 3-Ketopimeloyl-[acp] methyl ester. Glutaryl-[acp] methyl ester + Malonyl-[acyl-carrier protein] <=> 3-Ketopimeloyl-[acp] methyl ester + CO2 + Acyl-carrier protein (R10119, EC 2.3.1.179, 2.3.1.41). Catalysed by 3-oxoacyl-[acyl-carrier-protein] synthase I: fabB, SMDB11_3640; 3-oxoacyl-[acyl-carrier-protein] synthase II: SMDB11_1032, fabF, SMDB11_3637.
Step 7: 3-Ketopimeloyl-[acp] methyl ester <=> 3-Hydroxypimeloyl-[acp] methyl ester. 3-Ketopimeloyl-[acp] methyl ester + NADPH + H+ <=> 3-Hydroxypimeloyl-[acp] methyl ester + NADP+ (R10120, EC 1.1.1.100). Catalysed by 3-oxoacyl-[acyl-carrier protein] reductase: fabG, SMDB11_2286, SMDB11_2430, SMDB11_2431, SMDB11_3118, SMDB11_3638, SMDB11_3690, SMDB11_4232, SMDB11_4699.
Step 8: 3-Hydroxypimeloyl-[acp] methyl ester <=> Enoylpimeloyl-[acp] methyl ester. 3-Hydroxypimeloyl-[acp] methyl ester <=> Enoylpimeloyl-[acp] methyl ester + H2O (R10121, EC 4.2.1.59). Catalysed by 3-hydroxyacyl-[acyl-carrier-protein] dehydratase: SMDB11_1656, fabZ.
Step 9: Enoylpimeloyl-[acp] methyl ester <=> Pimeloyl-[acyl-carrier protein] methyl ester. Reaction R10122. No gene is listed for this step.
Step 10: Pimeloyl-[acyl-carrier protein] methyl ester <=> Pimeloyl-[acyl-carrier protein]. Pimeloyl-[acyl-carrier protein] methyl ester + H2O <=> Pimeloyl-[acyl-carrier protein] + Methanol (R09725, EC 3.1.1.85). Catalysed by pimeloyl-[acyl-carrier protein] methyl ester esterase: bioH (SMDB11_3876).

NAD biosynthesis, tryptophan => quinolinate => NAD (module M00912, partly present)
Step 1: L-Tryptophan <=> L-Formylkynurenine. L-Tryptophan + Oxygen <=> L-Formylkynurenine (R00678, EC 1.13.11.11). Catalysed by tryptophan 2,3-dioxygenase: SMDB11_2283.
Step 2: L-Formylkynurenine <=> L-Kynurenine. L-Formylkynurenine + H2O <=> Formate + L-Kynurenine (R01959, EC 3.5.1.9). Catalysed by arylformamidase: SMDB11_1648, SMDB11_2362.
Step 3: L-Kynurenine <=> 3-Hydroxy-L-kynurenine. Reaction R01960. No gene is listed for this step.
Step 4: 3-Hydroxy-L-kynurenine <=> 3-Hydroxyanthranilate. Reaction R02668. No gene is listed for this step.
Step 5: 3-Hydroxyanthranilate <=> 2-Amino-3-carboxymuconate semialdehyde. Reaction R02665. No gene is listed for this step.
Step 6: 2-Amino-3-carboxymuconate semialdehyde <=> Quinolinate. Quinolinate + H2O <=> 2-Amino-3-carboxymuconate semialdehyde (R04293). Non-enzymatic.
Step 7: Quinolinate <=> Nicotinate D-ribonucleotide. Reaction R03348 (nadC), as in step 3 of module M00115.
Step 8: Nicotinate D-ribonucleotide <=> Deamino-NAD+. Reaction R03005 (nadD, nadR), as in step 4 of module M00115.
Step 9: Deamino-NAD+ <=> NAD+. Reaction R00257 (SMDB11_3038), as in step 5 of module M00115.

Homoprotocatechuate degradation, homoprotocatechuate => 2-oxohept-3-enedioate (module M00533, partly present)
Step 1: 3,4-Dihydroxyphenylacetate <=> 2-Hydroxy-5-carboxymethylmuconate semialdehyde. Reaction R03303. No gene is listed for this step.
Step 2: 2-Hydroxy-5-carboxymethylmuconate semialdehyde <=> 5-Carboxymethyl-2-hydroxymuconate. 2-Hydroxy-5-carboxymethylmuconate semialdehyde + NAD+ + H2O <=> 5-Carboxymethyl-2-hydroxymuconate + NADH + H+ (R04418, EC 1.2.1.60). Catalysed by 5-carboxymethyl-2-hydroxymuconic-semialdehyde dehydrogenase: hpcC (SMDB11_4703).
Step 3: 5-Carboxymethyl-2-hydroxymuconate <=> 5-Carboxy-2-oxohept-3-enedioate (R04379, EC 5.3.3.10). Catalysed by 5-carboxymethyl-2-hydroxymuconate isomerase: hpcD (SMDB11_4705).
Step 4: 5-Carboxy-2-oxohept-3-enedioate <=> 2-Hydroxyhepta-2,4-dienedioate. 5-Carboxy-2-oxohept-3-enedioate <=> 2-Hydroxyhepta-2,4-dienedioate + CO2 (R04380, EC 4.1.1.68). Catalysed by 5-oxopent-3-ene-1,2,5-tricarboxylate decarboxylase / 2-hydroxyhepta-2,4-diene-1,7-dioate isomerase: hpcE1 (SMDB11_4701), hpcE2 (SMDB11_4702).
